Path2Models BMID000000141555: Reactions with no subsystem
Organism: Staphylococcus aureus (strain MRSA252)
21 reactions and 40 genes.

reaction | equation | compartment | EC | gene rule | PMID
MNXR56677_i: succinate:acceptor oxidoreductase | AH2 + fumarate(2-) <=> succinate(2-) + an oxidized electron acceptor | intracellular | 1.3.99.1 | SAR1120 or SAR1121 or SAR1122 | -
MNXR15065_i: R02508 | H(+) + succinate(2-) + cystathionine <=> L-cysteine zwitterion + O-succinyl-L-homoserinate(1-) | intracellular | 2.5.1.48 | SAR0356 or SAR0460 | -
MNXR15807_i: O3-acetyl-L-serine:thiosulfate 2-amino-2-carboxyethyltransferase (reducing, L-cysteine-forming) | H(+) + thioredoxin + trioxidosulfanidosulfate(1-) + O-acetyl-L-serine zwitterion <=> thioredoxin disulfide + acetate + L-cysteine zwitterion + HSO(3)(-) | intracellular | 2.5.1.47, 2.5.1.49, 4.2.99.8 | SAR0119 or SAR0459 or SAR0514 | -
MNXR1171_i: citrate oxaloacetate-lyase (forming acetate from the pro-S carboxymethyl group of citrate) | citrate <=> acetate + oxaloacetate | intracellular | 4.1.3.6 | SAR1774 | -
MNXR15207_i: 2-Propyn-1-al:NAD+ oxidoreductase | H2O + prop-2-ynal + NAD(+) <=> 2 H(+) + NADH(2-) + propynoate | intracellular | 1.2.1.3 | SAR0169 or SAR2013 or SAR2210 | -
MNXR4132_i: pyruvate:NAD+ 2-oxidoreductase (CoA-acetylating) | CoA + pyruvate + NAD(+) <=> NADH(2-) + CO(2) + acetyl-CoA(4-) | intracellular | 1.2.1.-, 1.2.1.51, 1.2.4.1, 1.8.1.4, 2.3.1.12 | SAR0217 or SAR1067 or SAR1068 or SAR1069 or SAR1070 or SAR1596 | -
MNXR48676_i: Acetyl-CoA:carbon-dioxide ligase (ADP-forming) | acetyl-CoA(4-) + Carboxybiotin-carboxyl-carrier protein <=> malonyl-CoA(5-) + Holo-[carboxylase] | intracellular | 6.4.1.2 | SAR1604 or SAR1605 or SAR1685 or SAR1686 or SAR1778 or SAR1779 | -
MNXR48675_i: biotin-carboxyl-carrier-protein:carbon-dioxide ligase (ADP-forming) | ATP + bicarbonate + Holo-[carboxylase] <=> Carboxybiotin-carboxyl-carrier protein + ADP + phosphate | intracellular | 6.3.4.14 | SAR1604 or SAR1685 or SAR1605 or SAR1686 or SAR1778 or SAR1779 | -
MNXR48459_i: 3-methyl-2-oxobutanoate:[dihydrolipoyllysine-residue (2-methylpropanoyl)transferase] lipoyllysine 2-oxidoreductase (decarboxylating, acceptor-2-methylpropanoylating) | H(+) + 3-methyl-2-oxobutanoate + Enzyme N6-(lipoyl)lysine <=> CO(2) + [Dihydrolipoyllysine-residue (2-methylpropanoyl)transferase] S-(2-methylpropanoyl)dihydrolipoyllysine | intracellular | 1.2.4.4 | SAR1594 or SAR1595 | -
MNXR48658_i: (S)-3-Methyl-2-oxopentanoate:[dihydrolipoyllysine-residue (2-methylpropanoyl)transferase] lipoyllysine 2-oxidoreductase (decarboxylating, acceptor-2-methylpropanoylating) | H(+) + (S)-3-methyl-2-oxovalerate + Enzyme N6-(lipoyl)lysine <=> CO(2) + [Dihydrolipoyllysine-residue (2-methylpropanoyl)transferase] S-(2-methylbutanoyl)dihydrolipoyllysine | intracellular | 1.2.4.4 | SAR1594 or SAR1595 | -
MNXR48460_i: 4-methyl-2-oxopentanoate:[dihydrolipoyllysine-residue (2-methylpropanoyl)transferase] lipoyllysine 2-oxidoreductase (decarboxylating, acceptor-2-methylpropanoylating) | H(+) + 4-methyl-2-oxopentanoate + Enzyme N6-(lipoyl)lysine <=> CO(2) + [Dihydrolipoyllysine-residue (2-methylpropanoyl)transferase] S-(3-methylbutanoyl)dihydrolipoyllysine | intracellular | 1.2.4.4 | SAR1594 or SAR1595 | -
MNXR595_i: 2-Oxoglutarate dehydrogenase complex | CoA + 2-oxoglutarate + NAD(+) <=> NADH(2-) + CO(2) + succinyl-CoA(5-) | intracellular | 1.2.1.52, 1.2.4.2, 1.8.1.4, 2.3.1.61 | SAR1070 or SAR1265 or SAR1266 or SAR1424 or SAR1425 or SAR1596 | -
MNXR48458_i: 2-oxoglutarate:[dihydrolipoyllysine-residue succinyltransferase]-lipoyllysine 2-oxidoreductase (decarboxylating, acceptor-succinylating) | 2 H(+) + 2-oxoglutarate + Enzyme N6-(lipoyl)lysine <=> CO(2) + [Dihydrolipoyllysine-residue succinyltransferase] S-succinyldihydrolipoyllysine | intracellular | 1.2.4.2 | SAR1070 or SAR1265 or SAR1266 or SAR1424 or SAR1425 or SAR1596 | -
MNXR55423_i: R09094 | H(+) + formate <=> CO(2) + H2 | intracellular | - | SAR0178 or SAR2393 | -
MNXR5662_i: RXN-13158.c | NAD(+) + (2R,3S)-3-isopropylmalate(2-) <=> NADH(2-) + CO(2) + 4-methyl-2-oxopentanoate | intracellular | 1.1.1.85 | SAR2145 | -
MNXR4427_i: methanol:hydrogen-peroxide oxidoreductase | 2 H2O + formaldehyde <=> methanol + hydrogen peroxide | intracellular | 1.11.1.21, 1.11.1.6, 1.11.1.7 | SAR1344 | -
MNXR14767_i: Cystathionine L-homocysteine-lyase (deaminating) | H2O + cystathionine <=> homocysteine zwitterion + NH4(+) + pyruvate | intracellular | 4.4.1.8 | SAR0355 | -
MNXR56370_i: 2-Acetolactate pyruvate-lyase (carboxylating) | pyruvate + 2-Hydroxyethyl-ThPP <=> H(+) + 2-acetyllactate + Thiamine diphosphate | intracellular | 2.2.1.6 | SAR2141 or SAR2297 | -
MNXR30608_i: citrate hydroxymutase | isocitrate(3-) <=> citrate | intracellular | 4.2.1.3 | SAR1362 | -
MNXR6217_i: 3-isopropylmalate dehydratase | (2S)-2-isopropylmalate(2-) <=> (2R,3S)-3-isopropylmalate(2-) | intracellular | 4.2.1.33 | SAR2146 or SAR2147 | -
BIOMASS_REACTION | glycine + L-tyrosine zwitterion + L-aspartate(1-) + L-lysinium(1+) + L-threonine zwitterion + L-isoleucine zwitterion + L-leucine zwitterion + L-valine zwitterion + L-argininium(1+) + L-asparagine zwitterion + glutamate(1-) + L-glutamine zwitterion + L-proline + L-histidine zwitterion + L-alanine zwitterion + L-serine + L-cysteine zwitterion + L-methionine zwitterion + L-phenylalanine + L-tryptophan zwitterion + AMP + GMP(3-) + CMP + UMP(2-) + dAMP + dGMP(2-) + dCMP(2-) + dTMP + glycogen + ATP => ADP + phosphate + biomass | biomass | - | - | -